Riboflavin metabolism in Neobacillus drentensis
Subsystem of 220684.0 (lanl/friendlyNets), a genome-scale metabolic model of Neobacillus drentensis. It holds 9 reactions and 12 genes.
The model file names no subsystems; reactions are grouped by the subsystem or pathway that their identifiers have in BiGG, VMH, KEGG or MetaCyc, so a group may be only a fragment of its pathway.

- GTP + 3 H2O → Formate + 2,5-Diamino-6-(5'-phosphoribosylamino)-4-pyrimidineone + PPi + 3 H+ in the cytosol. GTP 7,8-8,9-dihydrolase (diphosphate-forming) (EC 3.5.4.25), encoded by ULT57660.1 or ULT55133.1.
- H2O + H+ + 2,5-Diamino-6-(5'-phosphoribosylamino)-4-pyrimidineone → 5-Amino-6--5-phosphoribosylaminouracil + NH3 in the cytosol. 2,5-Diamino-6-hydroxy-4-(5-phosphoribosylamino)-pyrimidine 2-aminohydrolase (EC 3.5.4.26), encoded by ULT57659.1.
- NADP + 5-Amino-6--5-phosphoribitylaminouracil ⇌ NADPH + H+ + 5-Amino-6--5-phosphoribosylaminouracil in the cytosol. 5-amino-6-(5-phosphoribitylamino)uracil:NADP+ 1'-oxidoreductase (EC 1.1.1.193), encoded by ULT57659.1.
- 2,5-diamino-6-ribitylamino-4(3H)-pyrimidinone 5'-phosphate + H2O + H+ → NH3 + 5-Amino-6--5-phosphoribitylaminouracil in the cytosol. 2,5-diamino-6-ribitylamino-4(3H)-pyrimidinone 5'-phosphate deaminase (EC 3.5.4.-), encoded by ULT57659.1.
- 5-Amino-6--5-phosphoribitylaminouracil + H2O → 4--1-D-Ribitylamino-5-aminouracil + Phosphate in the cytosol. pyrimidine phosphatase (EC 3.1.3.-, 3.1.3.104), encoded by ULT59798.1.
- 3-4-dihydroxy-2-butanone4-phosphate + 4--1-D-Ribitylamino-5-aminouracil → 6-7-Dimethyl-8--1-D-ribityllumazine + 2 H2O + Phosphate + H+ in the cytosol. 5-amino-6-(D-ribitylamino)uracil butanedionetransferase (EC 2.5.1.78), encoded by ULT59134.1.
- H+ + 2 6-7-Dimethyl-8--1-D-ribityllumazine → Riboflavin + 4--1-D-Ribitylamino-5-aminouracil in the cytosol. 6,7-Dimethyl-8-(1-D-ribityl)lumazine:6,7-dimethyl-8-(1-D-ribityl)lumazine 2,3-butanediyltransferase (EC 2.5.1.9), encoded by ULT59133.1.
- Riboflavin + ATP → ADP + FMN + H+ in the cytosol. ATP:riboflavin 5'-phosphotransferase (EC 2.7.1.26), encoded by ULT58594.1 or ULT54845.1 or ULT58651.1 or ULT57611.1 or ULT58959.1 or ULT54941.1.
- ATP + FMN → PPi + FAD in the cytosol. ATP:FMN adenylyltransferase (EC 2.7.7.2), encoded by ULT58594.1 or ULT54845.1 or ULT58651.1 or ULT57611.1 or ULT54941.1.

Genes: ULT57660.1, ULT55133.1, ULT59798.1, ULT58594.1, ULT54845.1, ULT58651.1, ULT57611.1, ULT58959.1, ULT54941.1, ULT59134.1, ULT59133.1, ULT57659.1